tRNA charging in an organism or community that the file does not name
Subsystem of iSynCJ816_STAR (GabYvonDurocher/etcGEMs), a genome-scale metabolic model of an organism or community that the file does not name. It holds 20 reactions and 22 genes.
The model file names no subsystems; reactions are grouped by the subsystem or pathway that their identifiers have in BiGG, VMH, KEGG or MetaCyc, so a group may be only a fragment of its pathway.

- ATP C10H12N5O13P3 [cytosol] + L-Threonine [cytosol] + TRNA(Thr) [cytosol] + 0.000981097 prot_pool pseudometabolite for unmeasured proteins [autoPACMEN] → AMP C10H12N5O7P [cytosol] + Diphosphate [cytosol] + L-Threonyl-tRNA(Thr) [cytosol]. Threonyl-tRNA synthetase (EC 6.1.1.3), encoded by SGL_RS15335. KEGG R03663; MetaNetX MNXR104848.
- L-Alanine [cytosol] + ATP C10H12N5O13P3 [cytosol] + TRNA(Ala) [cytosol] + 0.0606951 prot_pool pseudometabolite for unmeasured proteins [autoPACMEN] → L-Alanyl-tRNA(Ala) [cytosol] + AMP C10H12N5O7P [cytosol] + Diphosphate [cytosol]. Alanyl-tRNA synthetase (EC 6.1.1.7), encoded by alaS [SGL_RS11990]. MetaNetX MNXR95701.
- L-Asparagine [cytosol] + ATP C10H12N5O13P3 [cytosol] + TRNA Asn C10H17O10PR2 [cytosol] + 0.00770453 prot_pool pseudometabolite for unmeasured proteins [autoPACMEN] → AMP C10H12N5O7P [cytosol] + L-Asparaginyl-tRNA(Asn) [cytosol] + Diphosphate [cytosol]. Asparaginyl-tRNA synthetase (EC 6.1.1.22), encoded by asnS [SGL_RS16775]. KEGG R03648; MetaNetX MNXR96064.
- L-Arginine [cytosol] + ATP C10H12N5O13P3 [cytosol] + TRNA(Arg) [cytosol] + 0.0075478 prot_pool pseudometabolite for unmeasured proteins [autoPACMEN] → AMP C10H12N5O7P [cytosol] + L-Arginyl-tRNA(Arg) [cytosol] + Diphosphate [cytosol]. Arginyl-tRNA synthetase (EC 6.1.1.19), encoded by SGL_RS16720. KEGG R03646; MetaNetX MNXR95950.
- ATP C10H12N5O13P3 [cytosol] + L-Leucine [cytosol] + TRNA(Leu) [cytosol] + 0.00540677 prot_pool pseudometabolite for unmeasured proteins [autoPACMEN] → AMP C10H12N5O7P [cytosol] + L-Leucyl-tRNA(Leu) [cytosol] + Diphosphate [cytosol]. Leucyl-tRNA synthetase (EC 6.1.1.4), encoded by leuS [SGL_RS05615]. KEGG R03657; MetaNetX MNXR101053.
- ATP C10H12N5O13P3 [cytosol] + L-Isoleucine [cytosol] + TRNA(Ile) [cytosol] + 0.00975226 prot_pool pseudometabolite for unmeasured proteins [autoPACMEN] → AMP C10H12N5O7P [cytosol] + L-Isoleucyl-tRNA(Ile) [cytosol] + Diphosphate [cytosol]. Isoleucyl-tRNA synthetase (EC 6.1.1.5), encoded by SGL_RS06865. KEGG R03656; MetaNetX MNXR100820.
- ATP C10H12N5O13P3 [cytosol] + L-Proline [cytosol] + TRNA(Pro) [cytosol] + 0.00132796 prot_pool pseudometabolite for unmeasured proteins [autoPACMEN] → AMP C10H12N5O7P [cytosol] + Diphosphate [cytosol] + L-Prolyl-tRNA(Pro) [cytosol]. Prolyl-tRNA synthetase (EC 6.1.1.15), encoded by proS [SGL_RS09270]. KEGG R03661; MetaNetX MNXR103208.
- ATP C10H12N5O13P3 [cytosol] + L-Histidine [cytosol] + TRNA(His) [cytosol] + 0.00195127 prot_pool pseudometabolite for unmeasured proteins [autoPACMEN] → AMP C10H12N5O7P [cytosol] + L-Histidyl-tRNA(His) [cytosol] + Diphosphate [cytosol]. Histidyl-tRNA synthetase (EC 6.1.1.21), encoded by SGL_RS13330. KEGG R03655; MetaNetX MNXR100643.
- ATP C10H12N5O13P3 [cytosol] + Glycine [cytosol] + TRNA(Gly) [cytosol] + 0.0435365 prot_pool pseudometabolite for unmeasured proteins [autoPACMEN] → AMP C10H12N5O7P [cytosol] + Glycyl-tRNA(Gly) [cytosol] + Diphosphate [cytosol]. Glycyl-tRNA synthetase (EC 6.1.1.14), encoded by glyS [SGL_RS13565] and glyQ [SGL_RS14290]. KEGG R03654; MetaNetX MNXR100365.
- ATP C10H12N5O13P3 [cytosol] + TRNA(Val) [cytosol] + L-Valine [cytosol] + 0.00679478 prot_pool pseudometabolite for unmeasured proteins [autoPACMEN] → AMP C10H12N5O7P [cytosol] + Diphosphate [cytosol] + L-Valyl-tRNA(Val) [cytosol]. Valyl-tRNA synthetase (EC 6.1.1.9), encoded by valS [SGL_RS16980]. KEGG R03665; MetaNetX MNXR105186.
- ATP C10H12N5O13P3 [cytosol] + L-Methionine [cytosol] + TRNA(Met) [cytosol] + 0.0853361 prot_pool pseudometabolite for unmeasured proteins [autoPACMEN] → AMP C10H12N5O7P [cytosol] + L-Methionyl-tRNA (Met) [cytosol] + Diphosphate [cytosol]. Methionyl-tRNA synthetase (EC 6.1.1.10), encoded by SGL_RS14365. KEGG R03659; MetaNetX MNXR101488.
- 10-Formyltetrahydrofolate [cytosol] + L-Methionyl-tRNA (Met) [cytosol] + 0.000792372 prot_pool pseudometabolite for unmeasured proteins [autoPACMEN] → N-Formylmethionyl-tRNA [cytosol] + H+ [cytosol] + 5,6,7,8-Tetrahydrofolate [cytosol]. Methionyl-tRNA formyltransferase (EC 2.1.2.9), encoded by SGL_RS13995. KEGG R03940; MetaNetX MNXR99604.
- ATP C10H12N5O13P3 [cytosol] + L-Cysteine [cytosol] + TRNA(Cys) [cytosol] + 0.00470679 prot_pool pseudometabolite for unmeasured proteins [autoPACMEN] → AMP C10H12N5O7P [cytosol] + L-Cysteinyl-tRNA(Cys) [cytosol] + Diphosphate [cytosol]. Cysteinyl-tRNA synthetase (EC 6.1.1.16, 6.1.1.15), encoded by cysS [SGL_RS11450]. KEGG R03650; MetaNetX MNXR97018.
- ATP C10H12N5O13P3 [cytosol] + TRNA(Tyr) [cytosol] + L-Tyrosine [cytosol] + 0.00271141 prot_pool pseudometabolite for unmeasured proteins [autoPACMEN] → AMP C10H12N5O7P [cytosol] + Diphosphate [cytosol] + L-Tyrosyl-tRNA(Tyr) [cytosol]. Tyrosyl-tRNA synthetase (EC 6.1.1.1), encoded by SGL_RS04920 or SGL_RS04935. KEGG R02918; MetaNetX MNXR105001.
- ATP C10H12N5O13P3 [cytosol] + L-Lysine [cytosol] + TRNA(Lys) [cytosol] + 0.00442091 prot_pool pseudometabolite for unmeasured proteins [autoPACMEN] → AMP C10H12N5O7P [cytosol] + L-Lysine-tRNA (Lys) [cytosol] + Diphosphate [cytosol]. Lysyl-tRNA synthetase (EC 6.1.1.6), encoded by lysS [SGL_RS06545]. KEGG R03658; MetaNetX MNXR101264.
- ATP C10H12N5O13P3 [cytosol] + L-Serine [cytosol] + TRNA(Ser) [cytosol] + 0.0136162 prot_pool pseudometabolite for unmeasured proteins [autoPACMEN] → AMP C10H12N5O7P [cytosol] + Diphosphate [cytosol] + L-Seryl-tRNA(Ser) [cytosol]. Seryl-tRNA synthetase (EC 6.1.1.11), encoded by serS [SGL_RS05225]. KEGG R03662; MetaNetX MNXR104350.
- L-Aspartate [cytosol] + ATP C10H12N5O13P3 [cytosol] + TRNA(Asp) [cytosol] + 0.14037 prot_pool pseudometabolite for unmeasured proteins [autoPACMEN] → AMP C10H12N5O7P [cytosol] + L-Aspartyl-tRNA(Asp) [cytosol] + Diphosphate [cytosol]. Aspartyl-tRNA synthetase (EC 6.1.1.12, 6.1.1.23), encoded by aspS [SGL_RS08775]. KEGG R05577; MetaNetX MNXR96101.
- ATP C10H12N5O13P3 [cytosol] + TRNA(Trp) [cytosol] + L-Tryptophan [cytosol] + 0.0116552 prot_pool pseudometabolite for unmeasured proteins [autoPACMEN] → AMP C10H12N5O7P [cytosol] + Diphosphate [cytosol] + L-Tryptophanyl-tRNA(Trp) [cytosol]. Tryptophanyl-tRNA synthetase (EC 6.1.1.2), encoded by trpS [SGL_RS07690]. KEGG R03664; MetaNetX MNXR104948.
- ATP C10H12N5O13P3 [cytosol] + L-Phenylalanine [cytosol] + TRNA(Phe) [cytosol] + 0.00419898 prot_pool pseudometabolite for unmeasured proteins [autoPACMEN] → AMP C10H12N5O7P [cytosol] + L-Phenylalanyl-tRNA(Phe) [cytosol] + Diphosphate [cytosol]. Phenylalanyl-tRNA synthetase (EC 6.1.1.20), encoded by SGL_RS14135 and SGL_RS11275. KEGG R03660; MetaNetX MNXR102634.
- AMP C10H12N5O7P [cytosol] + L-Phenylalanyl-tRNA(Phe) [cytosol] + Diphosphate [cytosol] + 0.182766 prot_pool pseudometabolite for unmeasured proteins [autoPACMEN] → ATP C10H12N5O13P3 [cytosol] + L-Phenylalanine [cytosol] + TRNA(Phe) [cytosol]. Phenylalanyl-tRNA synthetase (EC 6.1.1.20), encoded by SGL_RS14135 and SGL_RS11275. KEGG R03660; MetaNetX MNXR102634.